Heme synthesis in Staphylococcus aureus M1407
Subsystem of AGORA2 Staphylococcus aureus M1407, a genome-scale metabolic model of Staphylococcus aureus M1407, version 2.01. It holds 10 reactions and 10 genes.

1. glutamate-1-semialdehyde aminotransferase (G1SAT), EC 5.4.3.8
   L-Glutamate 1-semialdehyde ⇌ 5-Amino-4-oxopentanoate  (cytosol)
   Genes: I895_RS15460 or I895_RS16610

2. Porphobilinogen Synthase (PPBNGS), EC 4.2.1.24
   2 5-Amino-4-oxopentanoate → 2 Water + proton + Porphobilinogen  (cytosol)
   Genes: I895_RS15465

3. Hydroxymethylbilane Synthase (HMBS), EC 2.5.1.61, 4.3.1.8
   Water + 4 Porphobilinogen → Hydroxymethylbilane + 4 Ammonium  (cytosol)
   Genes: I895_RS15475

4. Uroporphyrinogen-Iii Synthase (UPP3S), EC 4.2.1.75
   Hydroxymethylbilane → Water + Uroporphyrinogen III  (cytosol)
   Genes: I895_RS15470

5. Uroporphyrinogen Decarboxylase (Uroporphyrinogen Iii) (UPPDC1), EC 4.1.1.37
   4 proton + Uroporphyrinogen III → 4 Carbon dioxide + Coproporphyrinogen III  (cytosol)
   Genes: I895_RS16305

6. Coproporphyrinogen Oxidase (O2 Required) (CPPPGO), EC 1.3.3.3
   Coproporphyrinogen III + 2 proton + O2 → 2 Carbon dioxide + 2 Water + Protoporphyrinogen IX  (cytosol)
   Genes: I895_RS15060

7. protoporphyrin hydrolase (PPPH), EC 1.3.3.4
   3 O2 + 2 Protoporphyrinogen IX → 6 Water + 2 Protoporphyrin  (cytosol)
   Genes: I895_RS16295

8. Ferrochelatase, Cytosol (FCLTc)
   Fe2+ + Protoporphyrin → 2 proton + Protoheme  (cytosol)
   Genes: I895_RS16300

9. Heme O synthase (HEMEOS), EC 2.5.1.-
   Farnesyl diphosphate + Water + Protoheme → Heme O + Diphosphate  (cytosol)
   Genes: I895_RS12410

10. uroporphyrinogen decarboxylase (uroporphyrinogen I) (UPPDC2b), EC 4.1.1.37
   UroporphyrinogenI + 4 proton → 4 Carbon dioxide + Coproporphyrinogen I  (cytosol)
   Genes: I895_RS16305